One subsystem of Path2Models BMID000000142460, a genome-scale metabolic model of Mycobacterium canettii CIPT 140060008: 26 reactions and 24 genes.
The model assigns no subsystems; reactions are grouped by the KEGG pathway of their KEGG reaction, so a group may be only a fragment of its pathway. Arrows are two-way because the pipeline did not curate directions.

reaction | equation | compartment | EC | gene rule | PMID
alpha-D-Glucose 6-phosphate ketol-isomerase | beta-D-fructofuranose 6-phosphate(2-) <=> alpha-D-glucose 6-phosphate(2-) | intracellular | 5.3.1.9 | BN44_11044 | -
alpha-D-Glucose 1-phosphate 1,6-phosphomutase | alpha-D-glucose 6-phosphate(2-) <=> alpha-D-glucose 1-phosphate(2-) | intracellular | 5.4.2.10, 5.4.2.2, 5.4.2.5, 5.4.2.6, 5.4.2.8 | BN44_60581 | -
UTP:alpha-D-glucose-1-phosphate uridylyltransferase | H(+) + diphosphate(3-) + UDP-D-glucose(2-) <=> H(+) + UTP (3-) + alpha-D-glucose 1-phosphate(2-) | intracellular | 2.7.7.9 | BN44_11105 | -
ATP:alpha-D-glucose-1-phosphate adenylyltransferase | H(+) + ATP + alpha-D-glucose 1-phosphate(2-) <=> diphosphate(3-) + ADP-D-glucose | intracellular | 2.7.7.27 | BN44_11354 | -
ADP-glucose:1,4-alpha-D-glucan 4-alpha-D-glucosyltransferase | linear maltodextrin + ADP <=> ADP-D-glucose + linear maltodextrin | intracellular | 2.4.1.21 | BN44_11353 | -
UDP-glucose:glycogen 4-alpha-D-glucosyltransferase | UDP + linear maltodextrin <=> UDP-D-glucose(2-) + linear maltodextrin | intracellular | 2.4.1.11 | BN44_60526 | -
1,4-alpha-D-Glucan:1,4-alpha-D-glucan 6-alpha-D-(1,4-alpha-D-glucano)-transferase | linear maltodextrin <=> starch | intracellular | 2.4.1.18 | BN44_11491 or BN44_60525 | -
1,4-alpha-D-Glucan glucanohydrolase | starch <=> starch + H2O | intracellular | 3.2.1.1 | BN44_10153 | -
1,4-alpha-D-Glucan:orthophosphate alpha-D-glucosyltransferase | linear maltodextrin + alpha-D-glucose 1-phosphate(2-) <=> starch + phosphate | intracellular | 2.4.1.1 | BN44_11494 | -
R09995 | alpha,alpha-trehalose <=> starch | intracellular | - | BN44_20133 or BN44_20134 | -
1,4-alpha-D-Glucan:1,4-alpha-D-glucan 4-alpha-D-glycosyltransferase | maltose <=> D-glucopyranose + linear maltodextrin | intracellular | 2.4.1.25 | BN44_40039 or BN44_50456 | -
alpha-maltose 1-phosphate:(1->4)-alpha-D-glucan 4-alpha-D-maltosyltransferase | linear maltodextrin + phosphate <=> alpha-maltose 1-phosphate + linear maltodextrin | intracellular | 2.4.99.16 | BN44_11492 | -
ATP:alpha-maltose 1-phosphotransferase | H(+) + alpha-maltose 1-phosphate + ADP <=> maltose + ATP | intracellular | 2.7.1.175 | BN44_10154 | -
maltose glucohydrolase | maltose + H2O <=> 2 alpha-D-glucose | intracellular | 3.2.1.20 | BN44_50456 or BN44_40039 | -
ATP:alpha-D-glucose 6-phosphotransferase | H(+) + alpha-D-glucose 6-phosphate(2-) + ADP <=> ATP + alpha-D-glucose | intracellular | 2.7.1.1, 2.7.1.2 | BN44_10712 or BN44_60155 | -
sucrose alpha-glucohydrolase | sucrose + H2O <=> beta-D-fructofuranose + alpha-D-glucose | intracellular | 3.2.1.20, 3.2.1.21, 3.2.1.22, 3.2.1.26, 3.2.1.48 | BN44_50456 | -
D-Glucoside glucohydrolase | H2O + D-glucoside <=> a primary alcohol + alpha-D-glucose | intracellular | 3.2.1.21 | BN44_10219 | -
alpha-D-Glucose 6-phosphate phosphohydrolase | H2O + alpha-D-glucose 6-phosphate(2-) <=> phosphate + alpha-D-glucose | intracellular | 3.1.3.9 | BN44_10712 or BN44_60155 | -
Maltose alpha-D-glucosylmutase | alpha,alpha-trehalose <=> maltose | intracellular | 5.4.99.16, 5.4.99.6 | BN44_10153 | -
alpha,alpha-trehalose glucohydrolase | alpha,alpha-trehalose + H2O <=> 2 D-glucopyranose | intracellular | 3.2.1.28 | BN44_40291 | -
UDP-glucose:NAD+ 6-oxidoreductase | H2O + UDP-D-glucose(2-) + 2 NAD(+) <=> 3 H(+) + 2 NADH(2-) + UDP-alpha-D-glucuronate(3-) | intracellular | 1.1.1.22 | BN44_10361 | -
UDPglucose:D-glucose-6-phosphate 1-alpha-D-glucosyltransferase | H(+) + UDP + alpha,alpha-trehalose 6-phosphate(2-) <=> alpha-D-glucose 6-phosphate(2-) + UDP-D-glucose(2-) | intracellular | 2.4.1.15 | BN44_80165 | -
Trehalose-6-phosphate phosphohydrolase | H2O + alpha,alpha-trehalose 6-phosphate(2-) <=> alpha,alpha-trehalose + phosphate | intracellular | 3.1.3.12 | BN44_80034 | -
1,4-beta-D-Glucan glucohydrolase | H2O + Cellulose <=> beta-D-glucose + Cellulose | intracellular | 3.2.1.21 | BN44_10219 | -
cellobiose glucohydrolase | H2O + cellobiose <=> 2 beta-D-glucose | intracellular | 3.2.1.21 | BN44_10219 | -
1,4-(1,3;1,4)-beta-D-Glucan 4-glucanohydrolase | H2O + Cellulose <=> cellobiose + Cellulose | intracellular | 3.2.1.4, 3.2.1.91 | BN44_10072 | -

Genes: BN44_11044, BN44_60581, BN44_10712, BN44_60155, BN44_11105, BN44_10361, BN44_10219, BN44_50456, BN44_10072, BN44_80165, BN44_60526, BN44_11354, BN44_11491, BN44_60525, BN44_80034, BN44_40291, BN44_10153, BN44_40039, BN44_11494, BN44_11353, BN44_10154, BN44_11492, BN44_20133, BN44_20134

Subsystem: Starch and sucrose metabolism